One subsystem of Lactobacillus johnsonii strain 117a (Tjmoutinho/Lactobacillus), a genome-scale metabolic model of Lactobacillus johnsonii: 6 reactions and 9 genes.
The model file names no subsystems; reactions are grouped by the subsystem or pathway that their identifiers have in BiGG, VMH, KEGG or MetaCyc, so a group may be only a fragment of its pathway.

1. (S)-2-Methyl-3-oxopropanoyl-CoA:pyruvate carboxyltransferase, EC 2.1.3.1
   Pyruvate + D-methylmalonyl-CoA <-> Oxaloacetate + Propionyl-CoA  (cytosol)
   Genes: 33959_._336_._peg_._1747

2. Malonyl-CoA:pyruvate carboxytransferase, EC 2.1.3.1
   Pyruvate + Malonyl-CoA <-> Acetyl-CoA + Oxaloacetate  (cytosol)
   Genes: 33959_._336_._peg_._1747

3. propanoyl-CoA:phosphate propanoyltransferase, EC 2.3.1.-, 2.3.1.222, 2.3.1.8
   Phosphate + Propionyl-CoA <-> CoA + Propionyl phosphate  (cytosol)
   Genes: 33959_._336_._peg_._771

4. ATP:propanoate phosphotransferase, EC 2.7.2.1, 2.7.2.15
   ATP + Propionate <-> ADP + Propionyl phosphate  (cytosol)
   Genes: 33959_._336_._peg_._1879 or 33959_._336_._peg_._743

5. 3-oxopropanoate:NADP+ oxidoreductase (CoA-malonylating), EC 1.2.1.-, 1.2.1.18, 1.2.1.75
   NADP + CoA + 3-Oxopropanoate <-> NADPH + H+ + Malonyl-CoA  (cytosol)
   Genes: 33959_._336_._peg_._105

6. 2-Hydroxybutyrate:NAD+ oxidoreductase, EC 1.1.1.27
   NAD + 2-Hydroxybutyrate <-> NADH + H+ + 2-Oxobutyrate  (cytosol)
   Genes: 33959_._336_._peg_._1068 or 33959_._336_._peg_._1592 or 33959_._336_._peg_._1688 or 33959_._336_._peg_._955

Subsystem: Propanoate metabolism